modelPP_Humantransferin (edkerk/pcSecYeastSpecies): Valine, leucine, and isoleucine metabolism
Organism: Komagataella phaffii GS115
8 reactions.
The model file names no subsystems; reactions are grouped by the subsystem or pathway that their identifiers have in BiGG, VMH, KEGG or MetaCyc, so a group may be only a fragment of its pathway.

1. acyl-CoA dehydrogenase (isovaleryl-CoA), mitochondrial (ACOAD8m), EC 1.3.8.4, 1.3.8.7, 1.3.99.10
   NAD+ + 3-Methylbutanoyl-CoA → H+ + NADH + 3-Methylcrotonyl-CoA  (mitochondrion)

2. methylcrotonoyl-CoA carboxylase, mitochondrial (MCCCrm), EC 6.4.1.4
   ATP + Bicarbonate + 3-Methylcrotonyl-CoA → H+ + Phosphate + ADP + 3-Methylglutaconyl-CoA  (mitochondrion)

3. methylglutaconyl-CoA hydratase (reversible), mitochondrial (MGCHrm), EC 4.2.1.18
   H2O + 3-Methylglutaconyl-CoA ⇌ Hydroxymethylglutaryl-CoA  (mitochondrion)

4. acyl-CoA dehydrogenase (isobutyryl-CoA), mitochondrial (ACOAD9m), EC 1.3.8, 1.3.99.3
   NAD+ + 2-Methylpropanoyl-CoA → H+ + NADH + 2-Methylprop-2-enoyl-CoA  (mitochondrion)

5. 3-hydroxyacyl-CoA dehydratase (3-hydroxyisobutyryl-CoA) (mitochondria) (ECOAH12m), EC 4.2.1.17
   H2O + 2-Methylprop-2-enoyl-CoA → (S)-3-Hydroxyisobutyryl-CoA  (mitochondrion)

6. Dihydroxy-acid dehydratase (2,3-dihydroxy-3-methylpentanoate) (DHAD2), EC 4.2.1.9
   (R)-2,3-Dihydroxy-3-methylpentanoate → H2O + (S)-3-Methyl-2-oxopentanoate  (cytoplasm) Closed in the default model.

7. 3-hydroxyacyl-CoA dehydrogenase (2-Methylacetoacetyl-CoA), mitochondrial (HACD9m), EC 1.1.1.178, 1.1.1.35
   NAD+ + (2S,3S)-3-Hydroxy-2-methylbutanoyl-CoA ⇌ H+ + NADH + 2-Methylacetoacetyl-CoA  (mitochondrion)

8. 3-hydroxyisobutyrate dehydrogenase, mitochondrial (HIBDm), EC 1.1.1.31
   NAD+ + (S)-3-Hydroxyisobutyrate ⇌ H+ + NADH + (S)-Methylmalonate semialdehyde  (mitochondrion)